Pathway: Nicotinate and nicotinamide metabolism - Pantoea sp. PSNIH2
KEGG pathway panp00760
Organism: Pantoea sp. PSNIH2 (Prokaryotes > Bacteria > Enterobacteria > Pantoea)
Projected from a reference pathway through KEGG orthologs, so not all of it need apply to this organism.
Class: Metabolism > Metabolism of cofactors and vitamins

[NAD biosynthesis, aspartate => quinolinate => NAD (module M00115, complete in this genome)]
1) L-Aspartate => Iminoaspartate. L-Aspartate + Oxygen <=> Iminoaspartate + Hydrogen peroxide (R00481, EC 1.4.3.16). Catalysed by L-aspartate oxidase: PSNIH2_02995. Alternatively: L-Aspartate + NAD+ <=> Iminoaspartate + NADH + H+ (R07410, EC 1.4.1.21). Catalysed by aspartate dehydrogenase: PSNIH2_01795. Alternatively: L-Aspartate + NADP+ <=> Iminoaspartate + NADPH + H+ (R07407, EC 1.4.1.21). Catalysed by aspartate dehydrogenase: PSNIH2_01795.
2) Iminoaspartate => Quinolinate. Quinolinate + 2 H2O + Orthophosphate <=> Iminoaspartate + Glycerone phosphate (R04292, EC 2.5.1.72). Catalysed by quinolinate synthase: PSNIH2_11900.
3) Quinolinate => Nicotinate D-ribonucleotide. Nicotinate D-ribonucleotide + Diphosphate + CO2 <=> Quinolinate + 5-Phospho-alpha-D-ribose 1-diphosphate (R03348, EC 2.4.2.19). Catalysed by nicotinate-nucleotide pyrophosphorylase (carboxylating): PSNIH2_14350.
4) Nicotinate D-ribonucleotide <=> Deamino-NAD+. ATP + Nicotinate D-ribonucleotide <=> Diphosphate + Deamino-NAD+ (R03005, EC 2.7.7.1, 2.7.7.18). Catalysed by nicotinate-nucleotide adenylyltransferase: PSNIH2_12275; HTH-type transcriptional regulator, transcriptional repressor of NAD biosynthesis genes: PSNIH2_14825.
5) Deamino-NAD+ => NAD+. ATP + Deamino-NAD+ + Ammonia <=> AMP + Diphosphate + NAD+ (R00189, EC 6.3.1.5). Catalysed by NAD+ synthase: nadE (PSNIH2_09010).

[Further reactions]
  Succinate semialdehyde => Succinate. Succinate semialdehyde + NAD+ + H2O <=> Succinate + NADH + H+ (R00713, EC 1.2.1.16, 1.2.1.24). Catalysed by succinate-semialdehyde dehydrogenase / glutarate-semialdehyde dehydrogenase: PSNIH2_10755, gabD (PSNIH2_16110), PSNIH2_21535; succinate-semialdehyde dehydrogenase: PSNIH2_13060.
  Succinate semialdehyde => Succinate. Succinate semialdehyde + NADP+ + H2O <=> Succinate + NADPH + H+ (R00714, EC 1.2.1.16, 1.2.1.79). Catalysed by succinate-semialdehyde dehydrogenase / glutarate-semialdehyde dehydrogenase: PSNIH2_10755, gabD, PSNIH2_21535; succinate-semialdehyde dehydrogenase: PSNIH2_13060.
  Nicotinate D-ribonucleotide <=> Nicotinate. Nicotinate D-ribonucleotide + Diphosphate + ADP + Orthophosphate <=> Nicotinate + 5-Phospho-alpha-D-ribose 1-diphosphate + ATP + H2O + H+ (R01724, EC 6.3.4.21). Catalysed by nicotinate phosphoribosyltransferase: PSNIH2_10930.
  Nicotinate D-ribonucleotide => Nicotinate D-ribonucleoside. Nicotinate D-ribonucleotide + H2O <=> Nicotinate D-ribonucleoside + Orthophosphate (R03346, EC 3.1.3.5). Catalysed by 5'/3'-nucleotidase: surE (PSNIH2_02460).
  Nicotinate D-ribonucleoside <=> Nicotinate. Nicotinate D-ribonucleoside + Orthophosphate <=> Nicotinate + alpha-D-Ribose 1-phosphate + H+ (R02295, EC 2.4.2.1). Catalysed by purine-nucleoside phosphorylase: deoD (PSNIH2_14845).
  Deamino-NAD+ => Nicotinate D-ribonucleotide. Deamino-NAD+ + H2O <=> AMP + Nicotinate D-ribonucleotide (R03004, EC 3.6.1.22, 3.6.1.9). Catalysed by NAD+ diphosphatase: nudC (PSNIH2_19490); nucleoside triphosphate diphosphatase: mazG (PSNIH2_02360).
  Nicotinamide => Nicotinate. Nicotinamide + H2O <=> Nicotinate + Ammonia (R01268, EC 3.5.1.19). Catalysed by nicotinamidase/pyrazinamidase: PSNIH2_07320.
  NAD+ => Nicotinamide D-ribonucleotide. NAD+ + H2O <=> AMP + Nicotinamide D-ribonucleotide (R00103, EC 3.6.1.22, 3.6.1.9). Catalysed by NAD+ diphosphatase: nudC; nucleoside triphosphate diphosphatase: mazG.
  Nicotinamide D-ribonucleotide <=> NAD+. ATP + Nicotinamide D-ribonucleotide <=> Diphosphate + NAD+ (R00137, EC 2.7.7.1, 2.7.7.18). Catalysed by nicotinate-nucleotide adenylyltransferase: PSNIH2_12275; HTH-type transcriptional regulator, transcriptional repressor of NAD biosynthesis genes: PSNIH2_14825.
  NAD+ => NADP+. ATP + NAD+ <=> ADP + NADP+ (R00104, EC 2.7.1.23). Catalysed by NAD+ kinase: ppnK (PSNIH2_02965).
  NAD+ <=> NADP+. NADPH + NAD+ <=> NADP+ + NADH (R00112, EC 1.6.1.1). Catalysed by NAD(P) transhydrogenase: PSNIH2_16770.
  NAD+ => Nicotinamide. NAD+ + Histone N6-acetyl-L-lysine + H2O <=> Nicotinamide + Histone-L-lysine + O-Acetyl-ADP-ribose + H+ (R10633, EC 2.3.1.286). Catalysed by NAD-dependent protein deacetylase/lipoamidase: PSNIH2_10125.
  NAD+ => Nicotinamide. NAD+ + Protein N6-acetyl-L-lysine + H2O <=> Nicotinamide + Protein lysine + O-Acetyl-ADP-ribose + H+ (R10634, EC 2.3.1.286). Catalysed by NAD-dependent protein deacetylase/lipoamidase: PSNIH2_10125.
  NAD+ <=> NADP+. NADPH + NAD+ + H+ <=> NADP+ + NADH + H+ (R13176, EC 7.1.1.1). Catalysed by proton-translocating NAD(P)+ transhydrogenase subunit alpha: pntA (PSNIH2_07935); proton-translocating NAD(P)+ transhydrogenase subunit beta: pntB (PSNIH2_07940).
  Nicotinamide D-ribonucleotide => Nicotinate D-ribonucleotide. Nicotinamide D-ribonucleotide + H2O <=> Nicotinate D-ribonucleotide + Ammonia (R02322, EC 3.5.1.42). Catalysed by nicotinamide-nucleotide amidase: PSNIH2_02530.
  Nicotinamide D-ribonucleotide => Nicotinamide-beta-riboside. Nicotinamide D-ribonucleotide + H2O <=> Nicotinamide-beta-riboside + Orthophosphate (R02323, EC 3.1.3.5). Catalysed by 5'/3'-nucleotidase: surE.
  Nicotinamide-beta-riboside <=> Nicotinamide. Nicotinamide-beta-riboside + Orthophosphate <=> Nicotinamide + alpha-D-Ribose 1-phosphate (R02294, EC 2.4.2.1). Catalysed by purine-nucleoside phosphorylase: deoD.
  Nicotinamide-beta-riboside => Nicotinamide D-ribonucleotide. ATP + Nicotinamide-beta-riboside <=> ADP + Nicotinamide D-ribonucleotide (R02324, EC 2.7.1.22). Catalysed by HTH-type transcriptional regulator, transcriptional repressor of NAD biosynthesis genes: PSNIH2_14825.

[Modules complete in this genome]
  NAD biosynthesis, aspartate => quinolinate => NAD (M00115)
